C_difficile (behzadk/ParaGEM): Amino Acid Metabolism
Organism: an organism or community that the file does not name
3 reactions and 2 genes.
The model file names no subsystems; reactions are grouped by the subsystem or pathway that their identifiers have in BiGG, VMH, KEGG or MetaCyc, so a group may be only a fragment of its pathway.

1. Phenylacetate-CoA ligase (indoleacetate)
   ATP + CoA + Indole 3 acetate -> AMP + Diphosphate + S-2-(indol-3-yl)acetyl-CoA  (cytosol)

2. Pyridoxal-5-phosphate synthase
   Glyceraldehyde 3-phosphate + L-Glutamine + Alpha-D-Ribose 5-phosphate -> L-Glutamate + H+ + 3 H2O + Phosphate + Pyridoxal 5'-phosphate  (cytosol)

3. Ornithine transacetylase, EC 2.3.1.35
   N2-Acetyl-L-ornithine + L-Glutamate <-> N-Acetyl-L-glutamate + Ornithine  (cytosol)
   Genes: CAJ67930_2 or CAJ68918_1

Genes: CAJ67930_2, CAJ68918_1